AGORA2 Campylobacter jejuni subsp jejuni DFVF1099: Valine, leucine, and isoleucine metabolism
Organism: Campylobacter jejuni subsp jejuni DFVF1099
22 reactions and 12 genes.

reaction | equation | compartment | EC | gene rule | PMID
DHAD1: dihydroxy-acid dehydratase (2,3-dihydroxy-3-methylbutanoate) | (R)-2,3-Dihydroxy-3-methylbutanoate => 3-methyl-2-oxobutanoate + H2O | cytosol | 4.2.1.9 | 691336.3.18.peg | -
3MOBS: 3-methyl-2-oxobutanoate synthase | 3-Carboxy-3-hydroxy-4-methylpentanoate + CoA + H+ <=> 3-methyl-2-oxobutanoate + Acetyl-CoA + H2O | cytosol | 2.3.3.13, 4.1.3.12 | 691336.3.1788.peg | -
VALTA: Valine Transaminase | 2-Oxoglutarate + L-valine <=> 3-methyl-2-oxobutanoate + L-glutamate | cytosol | 2.6.1.42, 2.6.1.6 | 691336.3.1239_18.peg | -
ILETA: Isoleucine Transaminase | 2-Oxoglutarate + L-isoleucine <=> 3-methyl-2-oxopentanoate + L-glutamate | cytosol | 2.6.1.42 | 691336.3.1239_18.peg | -
OIVD3: 2-oxoisovalerate dehydrogenase (acylating; 3-methyl-2-oxopentanoate) | 3-methyl-2-oxopentanoate + CoA + NAD+ => 2-methylbutanoyl-CoA(4-) + CO2 + NADH | cytosol | 1.2.1.25 | - | -
LEUTA: Leucine Transaminase | 2-Oxoglutarate + L-leucine <=> 4-methyl-2-oxopentanoate + L-glutamate | cytosol | 2.6.1.42, 2.6.1.6, 2.6.1.67 | 691336.3.1239_18.peg | -
OIVD1r: 2-oxoisovalerate dehydrogenase (acylating; 4-methyl-2-oxopentaoate) | 4-methyl-2-oxopentanoate + CoA + NAD+ <=> CO2 + Isovaleryl-CoA + NADH | cytosol | 1.2.1.25 | - | -
IPMD2: (2R,3S)-3-methylmalate:NAD+ oxidoreductase | D-erythro-3-Methylmalate + NAD+ => 2-Oxobutanoate + CO2 + NADH | cytosol | - | 691336.3.1787.peg | -
ACHBPL: (S)-2-Aceto-2-hydroxybutanoate pyruvate-lyase (carboxylating) | 2-Oxobutanoate + Hydroxy ethyl Thiamin diphosphate <=> (S)-2-Aceto-2-hydroxybutanoate + Thiamine diphosphate | cytosol | 2.2.1.6 | 691336.3.1106_6.peg or 691336.3.1107_7.peg | -
2AHBUTI: (S)-2-Aceto-2-hydroxybutanoate isomerase | (S)-2-Aceto-2-hydroxybutanoate <=> (R)-3-Hydroxy-3-methyl-2-oxopentanoate | cytosol | 1.1.1.86, 5.4.99.3 | CSQ_RS07625 | -
23DHMPO: (R)-2,3-Dihydroxy-3-methylpentanoate:NADP+ oxidoreductase | (R)-2,3-Dihydroxy-3-methylpentanoate + NADP+ <=> (R)-3-Hydroxy-3-methyl-2-oxopentanoate + H+ + NADPH | cytosol | 1.1.1.86 | CSQ_RS07625 | -
KARA2: ketol-acid reductoisomerase (2-Acetolactate) | (S)-2-Aceto-2-hydroxybutanoate + H+ + NADPH <=> (R)-2,3-Dihydroxy-3-methylpentanoate + NADP+ | cytosol | 1.1.1.86 | 691336.3.1558.peg | -
DHAD2: Dihydroxy-acid dehydratase (2,3-dihydroxy-3-methylpentanoate) | (R)-2,3-Dihydroxy-3-methylpentanoate => 3-methyl-2-oxopentanoate + H2O | cytosol | 4.2.1.9 | 691336.3.18.peg | -
ACLS_a: pyruvatethiamin diphosphate acetaldehydetransferase | H+ + Pyruvate + Thiamine diphosphate => CO2 + Hydroxy ethyl Thiamin diphosphate | cytosol | 2.2.1.6 | CSQ_RS05450 and CSQ_RS05445 | -
ACLS_b: 2-Acetolactate pyruvate-lyase (carboxylating) | (S)-2-Acetolactate + Thiamine diphosphate <=> Hydroxy ethyl Thiamin diphosphate + Pyruvate | cytosol | 2.2.1.6 | 691336.3.1106_6.peg or 691336.3.1107_7.peg | -
IPMDr: 3-isopropylmalate dehydrogenase (EC 1.1.1.85) | 3-Carboxy-2-hydroxy-4-methylpentanoate + NAD+ <=> 3-Carboxy-4-methyl-2-oxopentanoate + H+ + NADH | cytosol | 1.1.1.85 | 691336.3.1787.peg | -
OMCDC: 2-Oxo-4-methyl-3-carboxypentanoate decarboxylation | 3-Carboxy-4-methyl-2-oxopentanoate + H+ => 4-methyl-2-oxopentanoate + CO2 | cytosol | 1.1.1.85 | - | -
IPPMIa: 3-isopropylmalate dehydratase | 3-Carboxy-2-hydroxy-4-methylpentanoate <=> 2-Isopropylmaleate + H2O | cytosol | 4.2.1.33 | 691336.3.1785_16.peg or 691336.3.1786_15.peg | -
IPPMIb: 2-isopropylmalate hydratase | 2-Isopropylmaleate + H2O <=> 3-Carboxy-3-hydroxy-4-methylpentanoate | cytosol | 4.2.1.33 | 691336.3.1785_16.peg or 691336.3.1786_15.peg | -
KARA1: ketol-acid reductoisomerase (2,3-dihydroxy-3-methylbutanoate) | (R)-2,3-Dihydroxy-3-methylbutanoate + NADP+ <=> (S)-2-Acetolactate + H+ + NADPH | cytosol | 1.1.1.86 | 691336.3.1558.peg | -
ALACI: (S)-2-Acetolactate isomerase | (S)-2-Acetolactate <=> 2-Oxo-3-hydroxyisovalerate | cytosol | 5.4.99.3, 1.1.1.86 | 691336.3.1558.peg | -
KARA3: ketol-acid reductoisomerase (2,3-dihydroxy-3-methylbutanoate) | (R)-2,3-Dihydroxy-3-methylbutanoate + NADP+ <=> 2-Oxo-3-hydroxyisovalerate + H+ + NADPH | cytosol | 1.1.1.86 | 691336.3.1558.peg | -

Genes: CSQ_RS07625, 691336.3.1788.peg, 691336.3.1106_6.peg, 691336.3.1107_7.peg, CSQ_RS05450, CSQ_RS05445, 691336.3.1558.peg, 691336.3.18.peg, 691336.3.1239_18.peg, 691336.3.1787.peg, 691336.3.1785_16.peg, 691336.3.1786_15.peg